Cardiolipin Biosynthesis CL(a-13:0/a-13:0/a-21:0/a-21:0) (SMP0043719, PW044623)

Organism: Homo sapiens
Category: Disease

Summary
Cardiolipin (CL) is an important component of the inner mitochondrial membrane where it constitutes about 20% of the total lipid composition. It is essential for the optimal function of numerous enzymes that are involved in mitochondrial energy metabolism. (Wikipedia) Cardiolipin biosynthesis occurs mainly in the mitochondria, but there also exists an alternative synthesis route for CDP-diacylglycerol that takes place in the endoplasmic reticulum. This second route may supplement this pathway. All membrane-localized enzymes are coloured dark green in the image. First, dihydroxyacetone phosphate (or glycerone phosphate) from glycolysis is used by the cytosolic enzyme glycerol-3-phosphate dehydrogenase [NAD(+)] to synthesize sn-glycerol 3-phosphate. Second, the mitochondrial outer membrane enzyme glycerol-3-phosphate acyltransferase esterifies an acyl-group to the sn-1 position of sn-glycerol 3-phosphate to form 1-acyl-sn-glycerol 3-phosphate (lysophosphatidic acid or LPA). Third, the enzyme 1-acyl-sn-glycerol-3-phosphate acyltransferase converts LPA into phosphatidic acid (PA or 1,2-diacyl-sn-glycerol 3-phosphate) by esterifying an acyl-group to the sn-2 position of the glycerol backbone. PA is then transferred to the inner mitochondrial membrane to continue cardiolipin synthesis. Fourth, magnesium-dependent phosphatidate cytidylyltransferase catalyzes the conversion of PA into CDP-diacylglycerol. Fifth, CDP-diacylglycerol--glycerol-3-phosphate 3-phosphatidyltransferase synthesizes phosphatidylglycerophosphate (PGP). Sixth, phosphatidylglycerophosphatase and protein-tyrosine phosphatase dephosphorylates PGP to form phosphatidylglycerol (PG). Last, cardiolipin synthase catalyzes the synthesis of cardiolipin by transferring a phosphatidyl group from a second CDP-diacylglycerol to PG. It requires a divalent metal cation cofactor. Newly synthesized cardiolipins undergo remodeling, a process carried out by the enzyme tafazzin. A mutated tafazzin gene disrupts this post-synthetic remodeling and causes Barth syndrome (BTHS), an X-linked human disease (PMID: 16973164). BTHS patients seem to lack acyl specificity and consequently, many potential cardiolipin species can exist (PMID: 16226238).

Reactions and transport
1. NADH + Dihydroxyacetone phosphate + Hydrogen Ion => NAD + Glycerol 3-phosphate; enzyme: Glycerol-3-phosphate dehydrogenase [NAD(+)], cytoplasmic (GPD1)
2. Anteisotridecanoyl-CoA + Glycerol 3-phosphate => Coenzyme A + LPA(a-13:0/0:0); enzyme: Glycerol-3-phosphate acyltransferase 1, mitochondrial (GPAM)
3. Anteisotridecanoyl-CoA + LPA(a-13:0/0:0) => Coenzyme A + PA(a-13:0/a-13:0); enzyme: 1-acyl-sn-glycerol-3-phosphate acyltransferase epsilon (AGPAT5)
4. Cytidine triphosphate + PA(a-13:0/a-13:0) => CDP-DG(a-13:0/a-13:0) + Pyrophosphate; enzyme: Phosphatidate cytidylyltransferase 2 (CDS2); EC 2.7.7.41
5. CDP-DG(a-13:0/a-13:0) + Glycerol 3-phosphate => Cytidine monophosphate + PGP(a-13:0/a-13:0); enzyme: CDP-diacylglycerol--glycerol-3-phosphate 3-phosphatidyltransferase, mitochondrial (PGS1); EC 2.7.8.5
6. Water + PGP(a-13:0/a-13:0) => Phosphate + PG(a-13:0/a-13:0); enzyme: Phosphatidylglycerophosphatase and protein-tyrosine phosphatase 1 (PTPMT1)
7. CDP-DG(a-21:0/a-21:0) + PG(a-13:0/a-13:0) => Cytidine monophosphate + CL(a-13:0/a-13:0/a-21:0/a-21:0); enzyme: Cardiolipin synthase (CRLS1)

Linked pathways
Glycolysis via Dihydroxyacetone phosphate

Proteins
Phosphatidate cytidylyltransferase 2 (CDS2, O95674); Cardiolipin synthase (CRLS1, Q9UJA2); CDP-diacylglycerol--glycerol-3-phosphate 3-phosphatidyltransferase, mitochondrial (PGS1, Q32NB8); Glycerol-3-phosphate acyltransferase 1, mitochondrial (GPAM, Q9HCL2); Glycerol-3-phosphate dehydrogenase [NAD(+)], cytoplasmic (GPD1, P21695); Phosphatidylglycerophosphatase and protein-tyrosine phosphatase 1 (PTPMT1, Q8WUK0); 1-acyl-sn-glycerol-3-phosphate acyltransferase epsilon (AGPAT5, Q9NUQ2)

Metabolites
Anteisotridecanoyl-CoA; CDP-DG(a-13:0/a-13:0); CDP-DG(a-21:0/a-21:0); CL(a-13:0/a-13:0/a-21:0/a-21:0); Coenzyme A; Cytidine monophosphate; Cytidine triphosphate; Dihydroxyacetone phosphate; Glycerol 3-phosphate; Hydrogen Ion; LPA(a-13:0/0:0); NAD; NADH; PA(a-13:0/a-13:0); PG(a-13:0/a-13:0); PGP(a-13:0/a-13:0); Phosphate; Pyrophosphate; Water

References
PMID 16678169, PMID 21173190, PMID 22409430, PMID 18238778, PMID 16460752, PMID 24549054, PMID 7772607, PMID 14702039, PMID 17974005